Pyruvate metabolism II: acetyl-CoA, acetogenesis from pyruvate in Wigglesworthia glossinidia endosymbiont of Glossina brevipalpis
Subsystem of Wigglesworthia_glossinidia_endosymbiont_of_Glossina_brevipalpis_SEED_model (yw595/SEED), a genome-scale metabolic model of Wigglesworthia glossinidia endosymbiont of Glossina brevipalpis. It holds 3 reactions and 2 genes.

1. acetyl-CoA:enzyme N6-(dihydrolipoyl)lysine S-acetyltransferase (rxn01871), EC 2.3.1.12
   Acetyl-CoA + Dihydrolipoamide <=> CoA + S-Acetyldihydrolipoamide  (cytosol)
   Genes: peg.320

2. 2-(alpha-Hydroxyethyl)thiamine diphosphate:lipoamide (rxn02342), EC 1.2.4.1
   Lipoamide + 2-Hydroxyethyl-ThPP <=> TPP + S-Acetyldihydrolipoamide  (cytosol)
   Genes: peg.321

3. pyruvate:thiamin diphosphate acetaldehydetransferase (rxn00011), EC 1.2.4.1
   Pyruvate + TPP + H+ => CO2 + 2-Hydroxyethyl-ThPP  (cytosol)
   Genes: peg.321

Genes: peg.321, peg.320